D-galacturonate degradation I in Flagellimonas algicola
Subsystem of Allomuricauda_algicola (AuReMe/HoloInteract), a genome-scale metabolic model of Flagellimonas algicola. It holds 3 reactions and 4 genes.

1. tagaturonate reductase
   NAD+ + D-altronate ⇌ H+ + NADH + D-tagaturonate  (cytosol)
   Genes: FGG15_RS09690

2. glucuronate isomerase
   aldehydo-D-galacturonate ⇌ D-tagaturonate  (cytosol)
   Genes: FGG15_RS11370

3. bifunctional 4-hydroxy-2-oxoglutarate aldolase/2-dehydro-3-deoxy-phosphogluconate aldolase
   2-dehydro-3-deoxy-D-gluconate 6-phosphate → pyruvate + D-glyceraldehyde 3-phosphate  (cytosol)
   Genes: (FGG15_RS07190) or (FGG15_RS08905)

Genes: FGG15_RS09690, FGG15_RS11370, FGG15_RS07190, FGG15_RS08905